Galactose metabolism in an organism or community that the file does not name
Subsystem of SRR9220659.asm1 (Gibbons-Lab/2021_microbiome_course_data), a genome-scale metabolic model of an organism or community that the file does not name. It holds 3 reactions and 2 genes.
The model file names no subsystems; reactions are grouped by the subsystem or pathway that their identifiers have in BiGG, VMH, KEGG or MetaCyc, so a group may be only a fragment of its pathway.

reaction | equation | compartment | EC | gene rule | PMID
CT6PT | CTP + D-Tagatose 6-phosphate -> CDP + H+ + D-Tagatose 1,6-biphosphate | cytosol | - | k141_89_83 | -
Galactose 1 phosphate uridylyltransferase | Alpha-D-Galactose 1-phosphate + H+ + UTP <-> Diphosphate + UDPgalactose | cytosol | 2.7.7.10, 2.7.7.64 | k141_30_48 | -
UT6PT | D-Tagatose 6-phosphate + UTP -> H+ + D-Tagatose 1,6-biphosphate + UDP | cytosol | - | k141_89_83 | -

Genes: k141_89_83, k141_30_48